Inorganic Ion Transport and Metabolism in Bifidobacterium bifidum PRL2010
Subsystem of EMBL GEMs Bifidobacterium bifidum PRL2010, a genome-scale metabolic model of Bifidobacterium bifidum PRL2010. It holds 18 reactions and 11 genes.
The model file names no subsystems; reactions are grouped by the subsystem or pathway that their identifiers have in BiGG, VMH, KEGG or MetaCyc, so a group may be only a fragment of its pathway.

1. Chloride transport out via proton antiport (2:1) (periplasm)
   H+ [cytosol] + 2 Chloride [periplasm] -> 2 Chloride [cytosol] + H+ [periplasm]
   Genes: YP_003971323.1

2. Iron (II) transport via ABC system (periplasm)
   ATP [cytosol] + H2O [cytosol] + Fe2+ [periplasm] -> ADP [cytosol] + Fe2+ [cytosol] + H+ [cytosol] + Phosphate [cytosol]
   Genes: YP_003970384.1

3. Iron (II) transport in via proton symport (periplasm)
   Fe2+ [periplasm] + H+ [periplasm] -> Fe2+ [cytosol] + H+ [cytosol]
   Genes: YP_003970536.1

4. Potassium transport in via proton symport (periplasm)
   H+ [periplasm] + Potassium [periplasm] -> H+ [cytosol] + Potassium [cytosol]
   Genes: YP_003971833.1

5. Magnesium (Mg+2) ABC transporter (ubtake, periplasm), EC 3.6.3.2
   ATP [cytosol] + H2O [cytosol] + Magnesium [periplasm] -> ADP [cytosol] + H+ [cytosol] + Magnesium [cytosol] + Phosphate [cytosol]
   Genes: YP_003970515.1 or YP_003970516.1 or YP_003971455.1

6. Manganese (Mn+2) transport out via proton antiport (periplasm)
   Mn2+ [cytosol] + H+ [periplasm] -> H+ [cytosol] + Mn2+ [periplasm]
   Genes: YP_003970676.1

7. Sodium proton antiporter (H:NA is 2) (periplasm)
   Sodium [cytosol] + 2 H+ [periplasm] -> 2 H+ [cytosol] + Sodium [periplasm]
   Genes: YP_003971318.1

8. Ammonia reversible transport (periplasm)
   Ammonium [periplasm] <-> Ammonium [cytosol]
   Genes: none (spontaneous)

9. Phosphate reversible transport via symport (periplasm)
   H+ [periplasm] + Phosphate [periplasm] <-> H+ [cytosol] + Phosphate [cytosol]
   Genes: YP_003970889.1

10. Cadmium (Cd+2) transport out via proton antiport (periplasm)
   Cadmium [cytosol] + H+ [periplasm] -> H+ [cytosol] + Cadmium [periplasm]
   Genes: YP_003970676.1

11. Cadmium (+2) transport in via permease (no H+)
   Cadmium [periplasm] -> Cadmium [cytosol]

12. Cobalt (Co+2) ABC transporter (periplasm)
   ATP [cytosol] + Co2+ [cytosol] + H2O [cytosol] -> ADP [cytosol] + H+ [cytosol] + Phosphate [cytosol] + Co2+ [periplasm]
   Genes: YP_003970298.1

13. Cobalt transport in via permease (no H+)
   Co2+ [periplasm] -> Co2+ [cytosol]

14. Cobalt (Co+2) transport out via proton antiport (periplasm)
   Co2+ [cytosol] + H+ [periplasm] -> H+ [cytosol] + Co2+ [periplasm]
   Genes: YP_003970676.1

15. Nickle (Ni+2) transport out via proton antiport (periplasm)
   Nickel [cytosol] + H+ [periplasm] -> H+ [cytosol] + Nickel [periplasm]
   Genes: YP_003970676.1

16. Nickel transport via ABC system (uptake, periplasm), EC 3.6.3.24
   ATP [cytosol] + H2O [cytosol] + Nickel [periplasm] -> ADP [cytosol] + H+ [cytosol] + Nickel [cytosol] + Phosphate [cytosol]
   Genes: YP_003970516.1

17. Zinc (Zn+2) transport out via proton antiport (periplasm)
   Zinc [cytosol] + H+ [periplasm] -> H+ [cytosol] + Zinc [periplasm]
   Genes: YP_003970676.1

18. Zinc transport in via permease (no H+)
   Zinc [periplasm] -> Zinc [cytosol]

Genes: YP_003970676.1, YP_003971323.1, YP_003970298.1, YP_003970384.1, YP_003970536.1, YP_003971833.1, YP_003970515.1, YP_003970516.1, YP_003971455.1, YP_003971318.1, YP_003970889.1